Pathway: Biosynthesis of secondary metabolites - Ignavigranum ruoffiae
KEGG pathway iru01110
Organism: Ignavigranum ruoffiae (Prokaryotes > Bacteria > Bacilli > Ignavigranum)
Genes are placed on KEGG's reference pathway by orthology. The organism may not use every step.
Only part of this genome's gene assignments is listed here.
Class: Pathway map

## Riboflavin biosynthesis, plants and bacteria, GTP => riboflavin/FMN/FAD (module M00125, complete in this genome)
(1) GTP <=> 2,5-Diamino-6-(5-phospho-D-ribosylamino)pyrimidin-4(3H)-one. Reaction R00425.
(2) 2,5-Diamino-6-(5-phospho-D-ribosylamino)pyrimidin-4(3H)-one <=> 5-Amino-6-(5'-phosphoribosylamino)uracil. 2,5-Diamino-6-(5-phospho-D-ribosylamino)pyrimidin-4(3H)-one + H2O <=> 5-Amino-6-(5'-phosphoribosylamino)uracil + Ammonia (R03459, EC 3.5.4.26). Catalysed by diaminohydroxyphosphoribosylaminopyrimidine deaminase / 5-amino-6-(5-phosphoribosylamino)uracil reductase: ribD (M0R79_00615).
(3) 5-Amino-6-(5'-phosphoribosylamino)uracil <=> 5-Amino-6-(5'-phospho-D-ribitylamino)uracil. 5-Amino-6-(5'-phospho-D-ribitylamino)uracil + NADP+ <=> 5-Amino-6-(5'-phosphoribosylamino)uracil + NADPH + H+ (R03458, EC 1.1.1.193). Catalysed by diaminohydroxyphosphoribosylaminopyrimidine deaminase / 5-amino-6-(5-phosphoribosylamino)uracil reductase: ribD.
(4) 5-Amino-6-(5'-phospho-D-ribitylamino)uracil <=> 5-Amino-6-(1-D-ribitylamino)uracil. Reaction R07280.
(5) New starting compound: D-Ribulose 5-phosphate <=> L-3,4-Dihydroxybutan-2-one 4-phosphate. Reaction R07281.
(6) 5-Amino-6-(1-D-ribitylamino)uracil + L-3,4-Dihydroxybutan-2-one 4-phosphate <=> 6,7-Dimethyl-8-(D-ribityl)lumazine. 5-Amino-6-(1-D-ribitylamino)uracil + L-3,4-Dihydroxybutan-2-one 4-phosphate <=> 6,7-Dimethyl-8-(D-ribityl)lumazine + 2 H2O + Orthophosphate (R04457, EC 2.5.1.78). Catalysed by 6,7-dimethyl-8-ribityllumazine synthase: ribE (M0R79_00600).
(7) 6,7-Dimethyl-8-(D-ribityl)lumazine <=> Riboflavin. Reaction R00066.
(8) Riboflavin <=> FMN. ATP + Riboflavin <=> ADP + FMN (R00549, EC 2.7.1.26). Catalysed by riboflavin kinase / FMN adenylyltransferase: ribF (M0R79_07445).
(9) FMN <=> FAD. ATP + FMN <=> Diphosphate + FAD (R00161, EC 2.7.7.2). Catalysed by riboflavin kinase / FMN adenylyltransferase: ribF.

## Cysteine biosynthesis, serine => cysteine (module M00021, complete in this genome)
(1) L-Serine <=> O-Acetyl-L-serine. L-Serine + Acetyl-CoA <=> O-Acetyl-L-serine + CoA (R00586, EC 2.3.1.30). Catalysed by serine O-acetyltransferase: M0R79_09020.
(2) O-Acetyl-L-serine + Hydrogen sulfide <=> L-Cysteine. O-Acetyl-L-serine + Hydrogen sulfide <=> L-Cysteine + Acetate (R00897, EC 2.5.1.47). Catalysed by cysteine synthase: cysK (M0R79_09025).

## C5 isoprenoid biosynthesis, mevalonate pathway (module M00095, partly present)
(1) Acetyl-CoA <=> Acetoacetyl-CoA. 2 Acetyl-CoA <=> CoA + Acetoacetyl-CoA (R00238, EC 2.3.1.9). Catalysed by acetyl-CoA C-acetyltransferase: M0R79_04760.
(2) Acetoacetyl-CoA + Acetyl-CoA <=> (S)-3-Hydroxy-3-methylglutaryl-CoA. (S)-3-Hydroxy-3-methylglutaryl-CoA + CoA <=> Acetyl-CoA + H2O + Acetoacetyl-CoA (R01978, EC 2.3.3.10). Catalysed by hydroxymethylglutaryl-CoA synthase: M0R79_06490.
(3) (S)-3-Hydroxy-3-methylglutaryl-CoA <=> (R)-Mevalonate. Reaction R02082.
(4) (R)-Mevalonate <=> (R)-5-Phosphomevalonate. ATP + (R)-Mevalonate <=> ADP + (R)-5-Phosphomevalonate (R02245, EC 2.7.1.36). Catalysed by mevalonate kinase: mvk (M0R79_01390).
(5) (R)-5-Phosphomevalonate <=> (R)-5-Diphosphomevalonate. Reaction R03245.
(6) (R)-5-Diphosphomevalonate <=> Isopentenyl diphosphate. ATP + (R)-5-Diphosphomevalonate <=> ADP + Orthophosphate + Isopentenyl diphosphate + CO2 (R01121, EC 4.1.1.33). Catalysed by diphosphomevalonate decarboxylase: mvaD (M0R79_01395).
(7) Isopentenyl diphosphate <=> Dimethylallyl diphosphate (R01123, EC 5.3.3.2). Catalysed by isopentenyl-diphosphate Delta-isomerase: fni (M0R79_01405).

## Further reactions
* Hydrogen peroxide <=> Oxygen. 2 Hydrogen peroxide <=> Oxygen + 2 H2O (R00009, EC 1.11.1.6). Catalysed by catalase: M0R79_06595.
* Glycine <=> Ammonia. Glycine + Tetrahydrofolate + NAD+ <=> 5,10-Methylenetetrahydrofolate + Ammonia + CO2 + NADH + H+ (R01221, EC 1.4.1.27). Catalysed by dihydrolipoyl dehydrogenase: lpdA (M0R79_01330), lpdA (M0R79_09070).
* D-Fructose 6-phosphate <=> D-Mannose 6-phosphate. D-Mannose 6-phosphate <=> D-Fructose 6-phosphate (R00772, EC 5.3.1.8). Catalysed by mannose-6-phosphate isomerase: manA (M0R79_01045).
* L-Methionine <=> S-Adenosyl-L-methionine. Orthophosphate + Diphosphate + S-Adenosyl-L-methionine <=> ATP + L-Methionine + H2O (R00177, EC 2.5.1.6). Catalysed by S-adenosylmethionine synthetase: metK (M0R79_08785).
* meso-2,6-Diaminoheptanedioate <=> L-Lysine. meso-2,6-Diaminoheptanedioate <=> L-Lysine + CO2 (R00451, EC 4.1.1.20). Catalysed by diaminopimelate decarboxylase: M0R79_06650.
* Ammonia <=> L-Glutamine. ATP + L-Glutamate + Ammonia <=> ADP + Orthophosphate + L-Glutamine (R00253, EC 6.3.1.2). Catalysed by glutamine synthetase: glnA (M0R79_03055).
* Carbamoyl phosphate <=> L-Citrulline. Carbamoyl phosphate + L-Ornithine <=> Orthophosphate + L-Citrulline (R01398, EC 2.1.3.3). Catalysed by ornithine carbamoyltransferase: argF (M0R79_04870).
* Malonyl-CoA <=> Dodecanoyl-[acyl-carrier protein]. Malonyl-CoA + Acetyl-CoA <=> Dodecanoyl-[acyl-carrier protein] (R11671). Catalysed by 3-oxoacyl-[acyl-carrier protein] reductase: M0R79_04845.
* Pyruvate <=> Phosphoenolpyruvate. ATP + Pyruvate + H2O <=> AMP + Phosphoenolpyruvate + Orthophosphate (R00199, EC 2.7.9.2). Catalysed by pyruvate, water dikinase: M0R79_02380.
* Pyruvate <=> Acetyl-CoA. Pyruvate + CoA + NAD+ <=> Acetyl-CoA + CO2 + NADH + H+ (R00209, EC 1.2.1.104). Catalysed by pyruvate dehydrogenase E1 component subunit alpha: pdhA (M0R79_09085); pyruvate dehydrogenase E1 component subunit beta: M0R79_09080; dihydrolipoyl dehydrogenase: lpdA; pyruvate dehydrogenase E2 component (dihydrolipoyllysine-residue acetyltransferase): M0R79_09075.
* Dimethylallyl diphosphate <=> tRNA containing 6-isopentenyladenosine. Dimethylallyl diphosphate + tRNA adenine <=> Diphosphate + tRNA containing 6-isopentenyladenosine (R01122, EC 2.5.1.75). Catalysed by tRNA dimethylallyltransferase: miaA (M0R79_09140).
* 2-Oxoglutarate <=> Succinyl-CoA. 2-Oxoglutarate + CoA + NAD+ <=> Succinyl-CoA + CO2 + NADH + H+ (R08549, EC 1.2.1.105). Catalysed by dihydrolipoyl dehydrogenase: lpdA.
* L-Glutamate <=> L-Glutamyl 5-phosphate. ATP + L-Glutamate <=> ADP + L-Glutamyl 5-phosphate (R00239, EC 2.7.2.11). Catalysed by glutamate 5-kinase: M0R79_00945.
* L-Serine <=> Pyruvate. L-Serine <=> Pyruvate + Ammonia (R00220, EC 4.3.1.17, 4.3.1.19). Catalysed by L-serine dehydratase: sdaAA (M0R79_04655); threonine dehydratase: tdcB (M0R79_08680).
* L-Cystathionine <=> L-Homocysteine. L-Cystathionine + H2O <=> L-Homocysteine + Ammonia + Pyruvate (R01286, EC 4.4.1.13). Catalysed by cysteine-S-conjugate beta-lyase: M0R79_05330.
* 2-Phospho-D-glycerate <=> Phosphoenolpyruvate. 2-Phospho-D-glycerate <=> Phosphoenolpyruvate + H2O (R00658, EC 4.2.1.11). Catalysed by enolase 1/2/3: eno (M0R79_00125).
* 2-Phospho-D-glycerate <=> 3-Phospho-D-glycerate (R01518, EC 5.4.2.12). Catalysed by 2,3-bisphosphoglycerate-independent phosphoglycerate mutase: gpmI (M0R79_00130).
* Ammonia <=> Carbamoyl phosphate. ATP + Ammonia + HCO3- <=> ADP + Carbamoyl phosphate + H2O (R00150, EC 2.7.2.2). Catalysed by carbamate kinase: arcC (M0R79_04885).
* Ammonia <=> L-Glutamine. L-Glutamine + H2O <=> L-Glutamate + Ammonia (R00256, EC 3.5.1.2). Catalysed by phosphoribosylformylglycinamidine synthase subunit PurQ / glutaminase: purQ (M0R79_05905).
* L-Proline <=> (S)-1-Pyrroline-5-carboxylate. L-Proline + NAD+ <=> (S)-1-Pyrroline-5-carboxylate + NADH + H+ (R01248, EC 1.5.1.2). Catalysed by pyrroline-5-carboxylate reductase: proC (M0R79_07515).
* L-Proline <=> (S)-1-Pyrroline-5-carboxylate. L-Proline + NADP+ <=> (S)-1-Pyrroline-5-carboxylate + NADPH + H+ (R01251, EC 1.5.1.2). Catalysed by pyrroline-5-carboxylate reductase: proC.
* ATP + Glycerol <=> ADP + sn-Glycerol 3-phosphate (R00847, EC 2.7.1.30). Catalysed by glycerol kinase: glpK (M0R79_07920).
* 1,2-Diacyl-sn-glycerol <=> Phosphatidate. ATP + 1,2-Diacyl-sn-glycerol <=> ADP + Phosphatidate (R02240, EC 2.7.1.107). Catalysed by diacylglycerol kinase (ATP): M0R79_08450.
* ADP <=> ATP. ATP + NDP <=> ADP + Nucleoside triphosphate (R00331, EC 2.7.4.6). Catalysed by nucleoside-diphosphate kinase: ndk (M0R79_01465).
* sn-Glycerol 3-phosphate <=> 1-Acyl-sn-glycerol 3-phosphate. Acyl phosphate + sn-Glycerol 3-phosphate <=> 1-Acyl-sn-glycerol 3-phosphate + Orthophosphate (R12241, EC 2.3.1.275). Catalysed by acyl phosphate:glycerol-3-phosphate acyltransferase: plsY (M0R79_07595).
* D-Ribulose 5-phosphate <=> D-Xylulose 5-phosphate (R01529, EC 5.1.3.1). Catalysed by ribulose-phosphate 3-epimerase: rpe (M0R79_07135).
* D-Fructose 6-phosphate <=> D-Fructose 1,6-bisphosphate. ATP + D-Fructose 6-phosphate <=> ADP + D-Fructose 1,6-bisphosphate (R00756, EC 2.7.1.11). Catalysed by 6-phosphofructokinase 1: pfkA (M0R79_08115).
* D-Glyceraldehyde 3-phosphate <=> 3-Phospho-D-glyceroyl phosphate. D-Glyceraldehyde 3-phosphate + Orthophosphate + NAD+ <=> 3-Phospho-D-glyceroyl phosphate + NADH + H+ (R01061, EC 1.2.1.12). Catalysed by glyceraldehyde 3-phosphate dehydrogenase (phosphorylating): gap (M0R79_00145), gap (M0R79_00155).
* D-Glyceraldehyde 3-phosphate + D-Fructose 6-phosphate <=> D-Erythrose 4-phosphate + D-Xylulose 5-phosphate. D-Fructose 6-phosphate + D-Glyceraldehyde 3-phosphate <=> D-Erythrose 4-phosphate + D-Xylulose 5-phosphate (R01067, EC 2.2.1.1). Catalysed by transketolase: tkt (M0R79_01115).
* D-Glyceraldehyde 3-phosphate + Sedoheptulose 7-phosphate <=> D-Xylulose 5-phosphate + D-Ribose 5-phosphate. Sedoheptulose 7-phosphate + D-Glyceraldehyde 3-phosphate <=> D-Ribose 5-phosphate + D-Xylulose 5-phosphate (R01641, EC 2.2.1.1). Catalysed by transketolase: tkt.
* D-Ribose 5-phosphate <=> D-Ribulose 5-phosphate (R01056, EC 5.3.1.6). Catalysed by ribose 5-phosphate isomerase A: rpiA (M0R79_01615).
* D-Glyceraldehyde 3-phosphate + Sedoheptulose 7-phosphate <=> D-Erythrose 4-phosphate + D-Fructose 6-phosphate. Sedoheptulose 7-phosphate + D-Glyceraldehyde 3-phosphate <=> D-Erythrose 4-phosphate + D-Fructose 6-phosphate (R08575, EC 2.2.1.2). Catalysed by transaldolase: fsa (M0R79_01120).
* 2-Oxoadipate <=> Glutaryl-CoA. 2-Oxoadipate + CoA + NAD+ <=> Glutaryl-CoA + CO2 + NADH + H+ (R01933, EC 1.2.1.-). Catalysed by dihydrolipoyl dehydrogenase: lpdA.
* Glutaryl-CoA <=> Crotonoyl-CoA. Glutaryl-CoA + Electron-transferring flavoprotein <=> Crotonoyl-CoA + Reduced electron-transferring flavoprotein + CO2 (R02488, EC 1.3.8.6). Catalysed by glutaryl-CoA dehydrogenase: M0R79_04925.
* L-Arginine <=> L-Citrulline. L-Arginine + H2O <=> L-Citrulline + Ammonia (R00552, EC 3.5.3.6). Catalysed by arginine deiminase: arcA (M0R79_04865).
* (S)-Malate <=> Fumarate. (S)-Malate <=> Fumarate + H2O (R01082, EC 4.2.1.2). Catalysed by fumarate hydratase, class II: fumC (M0R79_00045).
* beta-D-Glucose 6-phosphate <=> D-Glucono-1,5-lactone 6-phosphate. beta-D-Glucose 6-phosphate + NADP+ <=> D-Glucono-1,5-lactone 6-phosphate + NADPH + H+ (R02736, EC 1.1.1.363, 1.1.1.49). Catalysed by glucose-6-phosphate 1-dehydrogenase: zwf (M0R79_08315).
* 6-Phospho-D-gluconate <=> D-Ribulose 5-phosphate. 6-Phospho-D-gluconate + NADP+ <=> D-Ribulose 5-phosphate + CO2 + NADPH + H+ (R01528, EC 1.1.1.44). Catalysed by 6-phosphogluconate dehydrogenase: gndA (M0R79_08215).
* 6-Phospho-D-gluconate <=> D-Ribulose 5-phosphate. 6-Phospho-D-gluconate + NAD+ <=> D-Ribulose 5-phosphate + CO2 + NADH + H+ (R10221, EC 1.1.1.343). Catalysed by 6-phosphogluconate dehydrogenase: gndA.
* beta-D-Glucose 6-phosphate <=> D-Glucono-1,5-lactone 6-phosphate. beta-D-Glucose 6-phosphate + NAD+ <=> D-Glucono-1,5-lactone 6-phosphate + NADH + H+ (R10907, EC 1.1.1.363). Catalysed by glucose-6-phosphate 1-dehydrogenase: zwf.
* L-Threonine <=> 2-Oxobutanoate. L-Threonine <=> 2-Oxobutanoate + Ammonia (R00996, EC 4.3.1.19). Catalysed by threonine dehydratase: tdcB.
* Penicillin <=> Penicilloic acid. Penicillin + H2O <=> Penicilloic acid (R06363, EC 3.5.2.6). Catalysed by beta-lactamase class A: M0R79_05640.
* Aminofructose 6-phosphate <=> Iminoerythrose 4-phosphate. Aminofructose 6-phosphate + D-Ribose 5-phosphate <=> Iminoerythrose 4-phosphate + Sedoheptulose 7-phosphate (R06590, EC 2.2.1.1). Catalysed by transketolase: tkt.
* IMP <=> 1-(5'-Phosphoribosyl)-5-formamido-4-imidazolecarboxamide. IMP + H2O <=> 1-(5'-Phosphoribosyl)-5-formamido-4-imidazolecarboxamide (R01127, EC 3.5.4.10). Catalysed by phosphoribosylaminoimidazolecarboxamide formyltransferase / IMP cyclohydrolase: purH (M0R79_08290).
* IMP <=> Xanthosine 5'-phosphate. IMP + NAD+ + H2O <=> Xanthosine 5'-phosphate + NADH + H+ (R01130, EC 1.1.1.205). Catalysed by IMP dehydrogenase: guaB (M0R79_03255).
* Xanthosine 5'-phosphate <=> Xanthine. Xanthosine 5'-phosphate + Diphosphate <=> Xanthine + 5-Phospho-alpha-D-ribose 1-diphosphate (R02142, EC 2.4.2.8). Catalysed by hypoxanthine phosphoribosyltransferase: hpt (M0R79_02270).
* Xanthosine 5'-phosphate <=> Xanthosine. Xanthosine 5'-phosphate + H2O <=> Xanthosine + Orthophosphate (R02719, EC 3.1.3.5). Catalysed by 5'/3'-nucleotidase: surE (M0R79_03490), surE (M0R79_06050).
* Xanthosine <=> Xanthine. Xanthosine + Orthophosphate <=> Xanthine + alpha-D-Ribose 1-phosphate (R02297, EC 2.4.2.1). Catalysed by purine-nucleoside phosphorylase: M0R79_08090; purine-nucleoside phosphorylase: deoD (M0R79_07545).
* Ethanol <=> Acetaldehyde. Ethanol + NAD+ <=> Acetaldehyde + NADH + H+ (R00754, EC 1.1.1.1). Catalysed by acetaldehyde dehydrogenase / alcohol dehydrogenase: adhE (M0R79_01575).
* 5-Phosphoribosylamine <=> 5-Phospho-alpha-D-ribose 1-diphosphate. 5-Phosphoribosylamine + Diphosphate + L-Glutamate <=> L-Glutamine + 5-Phospho-alpha-D-ribose 1-diphosphate + H2O (R01072, EC 2.4.2.14). Catalysed by amidophosphoribosyltransferase: purF (M0R79_08305).
* Apo-[acyl-carrier protein] <=> Acyl-carrier protein. CoA + Apo-[acyl-carrier protein] <=> Adenosine 3',5'-bisphosphate + Acyl-carrier protein (R01625, EC 2.7.8.7). Catalysed by holo-[acyl-carrier protein] synthase: acpS (M0R79_04000).
* 5-Phosphoribosylamine <=> 5'-Phosphoribosylglycinamide. ATP + 5-Phosphoribosylamine + Glycine <=> ADP + Orthophosphate + 5'-Phosphoribosylglycinamide (R04144, EC 6.3.4.13). Catalysed by phosphoribosylamine---glycine ligase: purD (M0R79_08285).
* 5'-Phosphoribosylglycinamide <=> 5'-Phosphoribosyl-N-formylglycinamide. 10-Formyltetrahydrofolate + 5'-Phosphoribosylglycinamide <=> Tetrahydrofolate + 5'-Phosphoribosyl-N-formylglycinamide (R04325, EC 2.1.2.2). Catalysed by phosphoribosylglycinamide formyltransferase 1: purN (M0R79_08295).
* 5'-Phosphoribosyl-N-formylglycinamide <=> 2-(Formamido)-N1-(5'-phosphoribosyl)acetamidine. ATP + 5'-Phosphoribosyl-N-formylglycinamide + L-Glutamine + H2O <=> ADP + Orthophosphate + 2-(Formamido)-N1-(5'-phosphoribosyl)acetamidine + L-Glutamate (R04463, EC 6.3.5.3). Catalysed by phosphoribosylformylglycinamidine synthase subunit PurS: purS (M0R79_05900); phosphoribosylformylglycinamidine synthase subunit PurQ / glutaminase: purQ.
* 2-(Formamido)-N1-(5'-phosphoribosyl)acetamidine <=> Aminoimidazole ribotide. ATP + 2-(Formamido)-N1-(5'-phosphoribosyl)acetamidine <=> ADP + Orthophosphate + Aminoimidazole ribotide (R04208, EC 6.3.3.1). Catalysed by phosphoribosylformylglycinamidine cyclo-ligase: purM (M0R79_08300).
* Aminoimidazole ribotide <=> 5-Carboxyamino-1-(5-phospho-D-ribosyl)imidazole. ATP + Aminoimidazole ribotide + HCO3- <=> ADP + Orthophosphate + 5-Carboxyamino-1-(5-phospho-D-ribosyl)imidazole (R07404, EC 6.3.4.18). Catalysed by 5-(carboxyamino)imidazole ribonucleotide synthase: purK (M0R79_08275).
* 5-Carboxyamino-1-(5-phospho-D-ribosyl)imidazole <=> 1-(5-Phospho-D-ribosyl)-5-amino-4-imidazolecarboxylate (R07405, EC 5.4.99.18). Catalysed by 5-(carboxyamino)imidazole ribonucleotide mutase: purE (M0R79_08280).
* 1-(5'-Phosphoribosyl)-5-amino-4-imidazolecarboxamide <=> 1-(5'-Phosphoribosyl)-5-formamido-4-imidazolecarboxamide. 10-Formyltetrahydrofolate + 1-(5'-Phosphoribosyl)-5-amino-4-imidazolecarboxamide <=> Tetrahydrofolate + 1-(5'-Phosphoribosyl)-5-formamido-4-imidazolecarboxamide (R04560, EC 2.1.2.3). Catalysed by phosphoribosylaminoimidazolecarboxamide formyltransferase / IMP cyclohydrolase: purH.
* Links Sinigrin and Sinigrin-6-phosphate. Sinigrin + Protein N(pi)-phospho-L-histidine <=> Sinigrin-6-phosphate + Protein histidine (R13791, EC 2.7.1.-). Catalysed by beta-glucoside PTS system EIICBA component: M0R79_05660, M0R79_05670.
* UDP-glucose <=> D-Glucose 1-phosphate. UTP + D-Glucose 1-phosphate <=> Diphosphate + UDP-glucose (R00289, EC 2.7.7.9). Catalysed by UTP--glucose-1-phosphate uridylyltransferase: galU (M0R79_04185), galU (M0R79_06170).
* D-Fructose <=> D-Fructose 6-phosphate. ATP + D-Fructose <=> ADP + D-Fructose 6-phosphate (R00760, EC 2.7.1.4). Catalysed by fructokinase: M0R79_01295.
* Enzyme N6-(dihydrolipoyl)lysine + NAD+ <=> Enzyme N6-(lipoyl)lysine + NADH + H+ (R07618, EC 1.8.1.4). Catalysed by dihydrolipoyl dehydrogenase: lpdA.
* Sinigrin-6-phosphate + H2O <=> Allyl isothiocyanate + Sulfate + D-Glucose 6-phosphate (R13792, EC 3.2.1.86). Catalysed by 6-phospho-beta-glucosidase: M0R79_01535, M0R79_05665.

## Other genes on the map
* ppdK (M0R79_06235): pyruvate, orthophosphate dikinase [K01006; EC 2.7.9.1]
* plsX (M0R79_07170): phosphate acyltransferase [K03621; EC 2.3.1.274]

## Modules complete in this genome
* Cysteine biosynthesis, serine => cysteine (M00021)
* Riboflavin biosynthesis, plants and bacteria, GTP => riboflavin/FMN/FAD (M00125)
